A KEGG organism pathway
Organism: Klebsiella variicola KP5-1 (Prokaryotes > Bacteria > Enterobacteria > Klebsiella)
Genes are placed on KEGG's reference pathway by orthology. The organism may not use every step.

Interactions and regulation (reference wiring, genes placed by orthology):
Key: -> activation, -| inhibition, => induced expression, =| repressed expression, --- binding, -+- dissociation, ..> indirect effect, -/- lost interaction, ... state change.
A593_07255 [qseC] -> A593_07250 [qseB]; A593_18055 [kdpE]; A593_04625 [glrR] (phosphorylation)
A593_04635 [glrK] -> A593_04625 [glrR] (phosphorylation)
A593_05270 [luxS] is linked to R-THMF (relation type not given)
R-THMF is linked to A593_07790 [lsrR] (relation type not given)
A593_07790 [lsrR] =| A593_07785 [lsrA]; A593_07770 [lsrB]; A593_07780 [lsrC]; A593_07775 [lsrD]; A593_07765 [lsrF]; A593_07760 [lsrG]; A593_07795 [lsrK]; A593_07790 [lsrR]
A593_08910 [crp] => A593_12250 [zur]

Genes:
A593_05270: S-ribosylhomocysteinase [K07173; EC 4.4.1.21]
hfq (A593_12920): RNA-binding protein Hfq [K03666]
A593_21035: anthranilate synthase component I [K01657; EC 4.1.3.27]
A593_00380: phospho-2-dehydro-3-deoxyheptonate aldolase [K01626; EC 2.5.1.54]
A593_04825: phospho-2-dehydro-3-deoxyheptonate aldolase [K01626; EC 2.5.1.54]
A593_18280: phospho-2-dehydro-3-deoxyheptonate aldolase [K01626; EC 2.5.1.54]
A593_07255: sensor protein QseC [K07645; EC 2.7.13.3]
A593_07250: transcriptional regulator [K07666]
A593_04635: histidine kinase [K07711; EC 2.7.13.3]
A593_04625: response regulator GlrR [K07715]
A593_18055: transcriptional regulator [K07667]
A593_01715: LuxR family transcriptional regulator [K07782]
A593_07770: autoinducer 2-binding protein lsrB [K10555]
A593_07780: ABC transporter permease [K10556]
A593_07775: autoinducer 2 import system permease LsrD [K10557]
A593_07785: ABC transporter ATP-binding protein [K10558]
A593_07795: autoinducer kinase [K11216; EC 2.7.1.189]
A593_07790: transcriptional regulator LsrR [K11531]
A593_07765: autoinducer 2 aldolase [K08321; EC 2.3.1.245]
A593_07760: autoinducer-2 (AI-2) modifying protein LsrG [K11530; EC 5.3.1.32]
A593_01825: hypothetical protein [K02055]
A593_24505: spermidine/putrescine ABC transporter substrate-binding protein [K02055]
A593_24490: spermidine/putrescine ABC transporter permease [K02053]
A593_12390: spermidine/putrescine ABC transporter permease [K02053]
A593_24495: spermidine/putrescine ABC transporter permease [K02054]
A593_12385: ABC transporter permease [K02054]
A593_24500: polyamine ABC transporter ATP-binding protein [K02052]
A593_09305: leucine ABC transporter substrate-binding protein [K01999]
A593_09320: leucine ABC transporter substrate-binding protein [K01999]
A593_15900: branched-chain amino acid ABC transporter substrate-binding protein [K01999]
A593_09300: branched-chain amino acid transporter permease subunit LivH [K01997]
A593_15895: branched-chain amino acid ABC transporter permease [K01997]
A593_00990: branched-chain amino acid transporter permease subunit LivH [K01997]
A593_15890: branched-chain amino acid ABC transporter permease [K01998]
livM (A593_09295): leucine/isoleucine/valine transporter permease subunit [K01998]
A593_00985: branched-chain amino acid ABC transporter permease [K01998]
livG (A593_09290): leucine/isoleucine/valine transporter ATP-binding subunit [K01995]
livG (A593_15885): leucine/isoleucine/valine transporter ATP-binding subunit [K01995]
A593_00980: ABC transporter [K01995]
A593_15880: amino acid ABC transporter ATPase [K01996]
livF (A593_09285): leucine/isoleucine/valine transporter ATP-binding subunit [K01996]
A593_00975: ABC transporter ATP-binding protein [K01996]
A593_23380: beta-lactamase [K13075; EC 3.1.1.81]
A593_08910: Crp/Fnr family transcriptional regulator [K10914]
A593_12250: zinc uptake transcriptional repressor [K09823]
ribA (A593_21110): GTP cyclohydrolase [K01497; EC 3.5.4.25]
ribD (A593_16215): 5-amino-6-(5-phosphoribosylamino)uracil reductase [K11752; EC 3.5.4.26, 1.1.1.193]
A593_24440: membrane protein [K09936]
A593_23725: membrane protein [K09936]
A593_23730: hypothetical protein [K09936]
A593_10435: multidrug transporter [K18139]
A593_21945: transporter [K18139]
A593_19480: peptide ABC transporter substrate-binding protein [K15580]
A593_00560: peptide ABC transporter substrate-binding protein [K15580]
A593_21315: peptide ABC transporter substrate-binding protein [K15580]
oppB (A593_00555): oligopeptide transporter permease [K15581]
A593_00550: peptide ABC transporter permease [K15582]
oppD (A593_00545): oligopeptide transporter ATP-binding component [K15583]
A593_00540: peptide ABC transporter ATP-binding protein [K10823]
A593_24130: ABC transporter substrate-binding protein [K02035]
A593_17245: ABC transporter substrate-binding protein [K02035]
A593_17340: ABC transporter substrate-binding protein [K02035]
A593_23320: ABC transporter substrate-binding protein [K02035]
A593_02500: ABC transporter substrate-binding protein [K02035]
A593_25025: ABC transporter substrate-binding protein [K02035]
A593_24135: peptide ABC transporter permease [K02033]
A593_17250: ABC transporter permease [K02033]
A593_17335: peptide ABC transporter permease [K02033]
A593_23315: ABC transporter permease [K02033]
A593_02495: ABC transporter permease [K02033]
A593_25030: diguanylate cyclase [K02033]
A593_24140: ABC transporter permease [K02034]
A593_17255: ABC transporter permease [K02034]
A593_17330: peptide ABC transporter permease [K02034]
A593_23310: peptide ABC transporter permease [K02034]
A593_02490: D-ala-D-ala transporter subunit [K02034]
A593_25035: peptide ABC transporter permease [K02034]
A593_24145: glutathione ABC transporter ATP-binding protein [K02031]
A593_23305: ABC transporter ATP-binding protein [K02031]
dppD (A593_17265): peptide ABC transporter ATP-binding protein [K02031]
A593_02485: peptide ABC transporter ATP-binding protein [K02031]
A593_17325: peptide ABC transporter ATP-binding protein [K02031]
A593_02480: peptide ABC transporter ATP-binding protein [K02032]
A593_17260: peptide ABC transporter ATPase [K02032]
A593_17320: peptide ABC transporter ATP-binding protein [K02032]
A593_10720: membrane protein insertase [K03217]
secE (A593_11885): preprotein translocase subunit SecE [K03073]
secG (A593_08120): preprotein translocase subunit SecG [K03075]
secY (A593_08685): preprotein translocase subunit SecY [K03076]
yajC (A593_16175): preprotein translocase subunit YajC [K03210]
secA (A593_14915): preprotein translocase subunit SecA [K03070; EC 7.4.2.8]
A593_09355: cell division protein FtsY [K03110]
A593_09980: preprotein translocase subunit SecB [K03071]
A593_04875: signal recognition particle [K03106; EC 3.6.5.4]

Name of this pathway: Quorum sensing - Klebsiella variicola KP5-1
KEGG pathway kpk02024
Class: Cellular Processes > Cellular community - prokaryotes
